Cardiolipin Biosynthesis CL(14:0/16:1(9Z)/16:1(9Z)/20:4(5Z,8Z,11Z,14Z)) (SMP0274542)

Organism: Mus musculus
Category: Metabolite Pathway / Metabolic

Summary
Cardiolipin (CL) is an important component of the inner mitochondrial membrane where it constitutes about 20% of the total lipid composition. It is essential for the optimal function of numerous enzymes that are involved in mitochondrial energy metabolism (Wikipedia). Cardiolipin biosynthesis occurs mainly in the mitochondria, but there also exists an alternative synthesis route for CDP-diacylglycerol that takes place in the endoplasmic reticulum. This second route may supplement this pathway. All membrane-localized enzymes are coloured dark green in the image. First, dihydroxyacetone phosphate (or glycerone phosphate) from glycolysis is used by the cytosolic enzyme glycerol-3-phosphate dehydrogenase [NAD(+)] to synthesize sn-glycerol 3-phosphate. Second, the mitochondrial outer membrane enzyme glycerol-3-phosphate acyltransferase esterifies an acyl-group to the sn-1 position of sn-glycerol 3-phosphate to form 1-acyl-sn-glycerol 3-phosphate (lysophosphatidic acid or LPA). Third, the enzyme 1-acyl-sn-glycerol-3-phosphate acyltransferase converts LPA into phosphatidic acid (PA or 1,2-diacyl-sn-glycerol 3-phosphate) by esterifying an acyl-group to the sn-2 position of the glycerol backbone. PA is then transferred to the inner mitochondrial membrane to continue cardiolipin synthesis. Fourth, magnesium-dependent phosphatidate cytidylyltransferase catalyzes the conversion of PA into CDP-diacylglycerol. Fifth, CDP-diacylglycerol--glycerol-3-phosphate 3-phosphatidyltransferase synthesizes phosphatidylglycerophosphate (PGP). Sixth, phosphatidylglycerophosphatase and protein-tyrosine phosphatase dephosphorylates PGP to form phosphatidylglycerol (PG). Last, cardiolipin synthase catalyzes the synthesis of cardiolipin by transferring a phosphatidyl group from a second CDP-diacylglycerol to PG. It requires a divalent metal cation cofactor.

Reactions among these elements
1. Dihydroxyacetone phosphate + NADH => Glycerol 3-phosphate + NAD; catalyst: Glycerol-3-phosphate dehydrogenase [NAD(+)], cytoplasmic (Gpd1)
2. CDP-DG(14:0/16:1(9Z)) + Glycerol 3-phosphate => PGP(14:0/16:1(9Z)) + Cytidine monophosphate; catalyst: CDP-diacylglycerol--glycerol-3-phosphate 3-phosphatidyltransferase, mitochondrial
3. Tetradecanoyl-CoA  + Glycerol 3-phosphate => Coenzyme A + LysoPA(14:0/0:0); catalyst: Glycerol-3-phosphate acyltransferase (Gpam), glycerol-3-phosphate acyltransferase
4. LysoPA(14:0/0:0) + Palmitoleyl-CoA => Coenzyme A + PA(14:0/16:1(9Z)); catalyst: 1-Acyl-sn-glycerol-3-phosphate acyltransferase epsilon

Proteins
Glycerol-3-phosphate dehydrogenase [NAD(+)], cytoplasmic (Gpd1, P13707); Glycerol-3-phosphate dehydrogenase [NAD(+)], cytoplasmic (Gpd1, Q5DTS5); 1-Acyl-sn-glycerol-3-phosphate acyltransferase epsilon (Agpat5, Q9D1E8); 1-acyl-sn-glycerol-3-phosphate acyltransferase epsilon (Agpat5, Q8CGN6); Phosphatidate cytidylyltransferase 2 (Cds2, Q99L43); Phosphatidate cytidylyltransferase 2 (Cds2, Q6NSU1); CDP-diacylglycerol--glycerol-3-phosphate 3-phosphatidyltransferase, mitochondrial (Pgs1, Q8BHF7); CDP-diacylglycerol--glycerol-3-phosphate 3-phosphatidyltransferase, mitochondrial (Pgs1, Q8R4R7); Phosphatidylglycerophosphatase and protein-tyrosine phosphatase 1 (Ptpmt1, Q66GT5); Phosphatidylglycerophosphatase and protein-tyrosine phosphatase 1 (Ptpmt1, Q9D622); Glycerol-3-phosphate acyltransferase; Cardiolipin synthase

Genes in the diagram
Gpam, Crls1

Metabolites
CDP-DG(14:0/16:1(9Z)); CDP-DG(16:1(9Z)/20:4(5Z,8Z,11Z,14Z)); CL(14:0/16:1(9Z)/16:1(9Z)/20:4(5Z,8Z,11Z,14Z)); Coenzyme A; Cytidine monophosphate; Cytidine triphosphate; Dihydroxyacetone phosphate; Glycerol 3-phosphate; Hydrogen Ion; LysoPA(14:0/0:0); NAD; NADH; PA(14:0/16:1(9Z)); Palmitoleyl-CoA; PG(16:0/16:0); PGP(14:0/16:1(9Z)); Phosphate; Pyrophosphate; Tetradecanoyl-CoA ; Water

References
PMID 3027100, PMID 3755721, PMID 3015943, PMID 1721057, PMID 16682971, PMID 16141072